AGORA2 Sarcina nov ERR171255: Reactions with no subsystem
Organism: Sarcina nov ERR171255
7 reactions and 8 genes.

1. ATP synthase (four protons for one ATP), EC 3.6.3.14
   ADP [cytosol] + 4 H+ [extracellular space] + phosphate [cytosol] → ATP [cytosol] + H2O [cytosol] + 3 H+ [cytosol]
   Genes: ERR171255.contigs.RAST.CDS.217 and unknown gene and ERR171255.contigs.RAST.CDS.219 and unknown genes and ERR171255.contigs.RAST.CDS.215 and ERR171255.contigs.RAST.CDS.216 and unknown gene and ERR171255.contigs.RAST.CDS.218

2. hydrogen:ferredoxin oxidoreductase, EC 1.12.7.2
   Reduced ferredoxin → Oxidized ferredoxin + Hydrogen  (cytosol)

3. Nitrate reductase (Ubiquinol-8), EC 1.7.99.4
   2 H+ [cytosol] + Nitrate [cytosol] + Ubiquinol-8 [cytosol] → H2O [cytosol] + 2 H+ [extracellular space] + Nitrite [cytosol] + Ubiquinone-8 [cytosol]
   Genes: ERR171255.contigs.RAST.CDS.2534

4. nitrite Reductase (NADH), EC 1.7.1.15
   5 H+ + 3 NADH + Nitrite → 2 H2O + 3 NAD+ + Ammonium  (cytosol)
   Genes: ERR171255.contigs.RAST.CDS.2535 or ERR171255.contigs.RAST.CDS.2536 or (ERR171255.contigs.RAST.CDS.2534 and unknown genes

5. Nitrite reductase (NADP), EC 1.7.1.4
   5 H+ + 3 NADPH + Nitrite → 2 H2O + 3 NADP+ + Ammonium  (cytosol)
   Genes: ERR171255.contigs.RAST.CDS.2535 or ERR171255.contigs.RAST.CDS.2536

6. Nitrate reductase (Menaquinol-8), EC 1.7.99.4
   2 H+ [cytosol] + Menaquinol 8 [cytosol] + Nitrate [cytosol] → H2O [cytosol] + 2 H+ [extracellular space] + Menaquinone 8 [cytosol] + Nitrite [cytosol]
   Genes: ERR171255.contigs.RAST.CDS.2534

7. bio1
   0.0030965 10-Formyltetrahydrofolate + 0.0030965 2-Demethylmenaquinone 8 + 0.0030965 5-Methyltetrahydrofolate + 0.0030965 acyl carrier protein + 0.025011 Peptidoglycan polymer (n subunits) + 0.0030965 Adenosylcobalamin + 0.42793 L-alanine + 0.0030965 S-Adenosyl-L-methionine + 0.2467 L-arginine + 0.20083 L-asparagine + 0.20083 L-aspartate + 40.1102 ATP + 0.0030965 calcium(2+) + 0.0030965 Chloride + 0.010648 cardiolipin (tetraoctadecanoyl, n-C18:0) + 0.010648 cardiolipin (14-methyl-hexadecanoyl, anteiso-C17) + 0.010648 cardiolipin (15-methyl-hexadecanoyl, iso-C17) + 0.0030965 CoA + 0.0030965 Co2+ + 0.084104 CTP + 0.0030965 Cu2+ + 0.076147 L-cysteine + 0.023053 dATP + 0.008996 dCTP + 0.008996 dGTP + DNA replication + 0.023053 dTTP + 0.0030965 FAD + 0.0030965 Fe2+ + 0.0030965 Fe3+ + 0.21909 L-glutamine + 0.21909 L-glutamate + 0.50987 Glycine + 0.001806 glycerol teichoic acid (n=45), linked, unsubstituted + 0.001806 glycerol teichoic acid (n=45), linked, D-ala substituted + 0.001806 glycerol teichoic acid (n=45), linked, glucose substituted + 0.0030965 Reduced glutathione + 0.13541 GTP + 35.5403 H2O + 0.079264 L-histidine + 0.2418 L-isoleucine + 0.0030965 potassium + 0.37539 L-leucine + 0.28544 L-lysine + 0.1278 L-methionine + 0.0030965 magnesium + 0.0030965 Mn2+ + 0.0030965 Menaquinone 8 + 0.0030965 NAD+ + 0.0030965 NADP+ + 0.010648 phosphatidylethanolamine (dioctadecanoyl, n-C18:0) + 0.010648 Phosphatidylethanolamine (14-methyl-hexadecanoyl, anteiso-C17) + 0.010648 Phosphatidylethanolamine (15-methyl-hexadecanoyl, iso-C17) + 0.010648 Phosphatidylglycerol (dioctadecanoyl, n-C18:0) + 0.010648 Phosphatidylglycerol (14-methyl-hexadecanoyl, anteiso-C17) + 0.010648 Phosphatidylglycerol (15-methyl-hexadecanoyl, iso-C17) + 0.15452 L-phenylalanine + 0.0030965 Protoheme + 0.18435 L-proline + Protein biosynthesis + 0.0030965 Putrescine + 0.0030965 Pyridoxal 5-phosphate + 0.0030965 Ubiquinone-8 + 0.0030965 Riboflavin + RNA transcription + 0.17946 L-serine + 0.0030965 Siroheme + 0.0030965 sulfate + 0.0030965 Spermidine + 0.001885 minor teichoic acid (acetylgalactosamine glucose phosphate, n=30) + 0.0030965 5,6,7,8-Tetrahydrofolate + 0.0030965 Thiamine diphosphate + 0.21107 L-threonine + 0.047202 L-tryptophan + 0.12068 L-tyrosine + 0.025011 Undecaprenyl diphosphate + 0.090832 UTP + 0.35223 L-valine + 0.0030965 Zinc → 0.025011 Peptidoglycan polymer (n-1 subunits) + 40 ADP + 0.0030965 apoprotein + Produced biomass + 0.0030965 Cobinamide + 0.0030965 5,6-Dimethylbenzimidazole + 40 H+ + 39.9969 phosphate + 0.48462 Diphosphate  (cytosol)